One subsystem of all_models_refined (auz107/DS_Lab), a genome-scale metabolic model of Escherichia coli: 10 reactions and 9 genes.

1. phosphoribosylpyrophosphate synthetase, EC 2.7.6.1
   ATP + alpha-D-Ribose 5-phosphate <-> AMP + H+ + 5-Phospho-alpha-D-ribose 1-diphosphate  (cytosol)
   Genes: prs [b1207]

2. ATP phosphoribosyltransferase, EC 2.4.2.17
   ATP + 5-Phospho-alpha-D-ribose 1-diphosphate -> Diphosphate + 1-(5-Phosphoribosyl)-ATP  (cytosol)
   Genes: hisG [b2019]

3. phosphoribosyl-ATP pyrophosphatase, EC 3.6.1.31
   H2O + 1-(5-Phosphoribosyl)-ATP -> H+ + Diphosphate + 1-(5-Phosphoribosyl)-AMP  (cytosol)
   Genes: hisI [b2026]

4. phosphoribosyl-AMP cyclohydrolase, EC 3.5.4.19
   H2O + 1-(5-Phosphoribosyl)-AMP -> 1-(5-Phosphoribosyl)-5-[(5-phosphoribosylamino)methylideneamino]imidazole-4-carboxamide  (cytosol)
   Genes: hisI [b2026]

5. _1-(5-phosphoribosyl)-5-[(5-phosphoribosylamino)methylideneamino)imidazole-4-carboxamide isomerase, EC 5.3.1.16
   1-(5-Phosphoribosyl)-5-[(5-phosphoribosylamino)methylideneamino]imidazole-4-carboxamide <-> 5-[(5-phospho-1-deoxyribulos-1-ylamino)methylideneamino]-1-(5-phosphoribosyl)imidazole-4-carboxamide  (cytosol)
   Genes: hisA [b2024]

6. Imidazole-glycerol-3-phosphate synthase, EC 2.4.2.-, 4.1.3.-, 4.3.2.
   L-Glutamine + 5-[(5-phospho-1-deoxyribulos-1-ylamino)methylideneamino]-1-(5-phosphoribosyl)imidazole-4-carboxamide -> 5-Amino-1-(5-Phospho-D-ribosyl)imidazole-4-carboxamide + D-erythro-1-(Imidazol-4-yl)glycerol 3-phosphate + L-Glutamate + H+  (cytosol)
   Genes: hisH [b2023] and hisF [b2025]

7. imidazoleglycerol-phosphate dehydratase, EC 4.2.1.19
   D-erythro-1-(Imidazol-4-yl)glycerol 3-phosphate -> H2O + 3-(Imidazol-4-yl)-2-oxopropyl phosphate  (cytosol)
   Genes: hisB [b2022]

8. histidinol-phosphate transaminase, EC 2.6.1.9
   L-Glutamate + 3-(Imidazol-4-yl)-2-oxopropyl phosphate -> 2-Oxoglutarate + L-Histidinol phosphate  (cytosol)
   Genes: hisC [b2021]

9. histidinol-phosphatase, EC 3.1.3.15
   H2O + L-Histidinol phosphate -> L-Histidinol + Phosphate  (cytosol)
   Genes: hisB [b2022]

10. histidinol dehydrogenase, EC 1.1.1.23
   H2O + L-Histidinol + 2 Nicotinamide adenine dinucleotide -> 3 H+ + L-Histidine + 2 Nicotinamide adenine dinucleotide - reduced  (cytosol)
   Genes: hisD [b2020]

Genes: hisG, hisD, hisB, hisC, hisH, hisF, hisI, hisA, prs

Subsystem: Histidine Metabolism